ecYeastGEM_HiT (SysBioChalmers/workshops): Sulfur relay system
Organism: Saccharomyces cerevisiae S288C
3 reactions and 3 genes.

reaction | equation | compartment | EC | gene rule | PMID
arm_r_0552: hydrogen peroxide reductase (thioredoxin) (arm) | hydrogen peroxide + TRX1 => pmet_r_0552 | peroxisome | - | (TRX2 and AHP1) or (TRX1 and AHP1) | -
r_0552No1: hydrogen peroxide reductase (thioredoxin) (No1) | 2.9026e-07 prot_P22803 [cytoplasm] + pmet_r_0552 [peroxisome] + 2.9026e-07 prot_P38013 [cytoplasm] => 2 H2O [peroxisome] + TRX1 disulphide [peroxisome] | several | - | TRX2 and AHP1 | -
r_0552No2: hydrogen peroxide reductase (thioredoxin) (No2) | 2.9026e-07 prot_P22217 [cytoplasm] + pmet_r_0552 [peroxisome] + 2.9026e-07 prot_P38013 [cytoplasm] => 2 H2O [peroxisome] + TRX1 disulphide [peroxisome] | several | - | TRX1 and AHP1 | -

Genes: TRX2, AHP1, TRX1